# Cardiolipin Biosynthesis CL(18:2(9Z,12Z)/20:3(11Z,14Z,17Z)/20:4(5Z,8Z,11Z,14Z)/20:5(5Z,8Z,11Z,14Z,17Z)) (PW338159)

Organism: Mus musculus
Category: Metabolic
Propagated by homology from PW249922

## Description
Cardiolipin (CL) is an important component of the inner mitochondrial membrane where it constitutes about 20% of the total lipid composition. It is essential for the optimal function of numerous enzymes that are involved in mitochondrial energy metabolism (Wikipedia). Cardiolipin biosynthesis occurs mainly in the mitochondria, but there also exists an alternative synthesis route for CDP-diacylglycerol that takes place in the endoplasmic reticulum. This second route may supplement this pathway. All membrane-localized enzymes are coloured dark green in the image. First, dihydroxyacetone phosphate (or glycerone phosphate) from glycolysis is used by the cytosolic enzyme glycerol-3-phosphate dehydrogenase [NAD(+)] to synthesize sn-glycerol 3-phosphate. Second, the mitochondrial outer membrane enzyme glycerol-3-phosphate acyltransferase esterifies an acyl-group to the sn-1 position of sn-glycerol 3-phosphate to form 1-acyl-sn-glycerol 3-phosphate (lysophosphatidic acid or LPA). Third, the enzyme 1-acyl-sn-glycerol-3-phosphate acyltransferase converts LPA into phosphatidic acid (PA or 1,2-diacyl-sn-glycerol 3-phosphate) by esterifying an acyl-group to the sn-2 position of the glycerol backbone. PA is then transferred to the inner mitochondrial membrane to continue cardiolipin synthesis. Fourth, magnesium-dependent phosphatidate cytidylyltransferase catalyzes the conversion of PA into CDP-diacylglycerol. Fifth, CDP-diacylglycerol--glycerol-3-phosphate 3-phosphatidyltransferase synthesizes phosphatidylglycerophosphate (PGP). Sixth, phosphatidylglycerophosphatase and protein-tyrosine phosphatase dephosphorylates PGP to form phosphatidylglycerol (PG). Last, cardiolipin synthase catalyzes the synthesis of cardiolipin by transferring a phosphatidyl group from a second CDP-diacylglycerol to PG. It requires a divalent metal cation cofactor.

## Reactions among these elements
1. Dihydroxyacetone phosphate + NADH => Glycerol 3-phosphate + NAD; enzyme: Glycerol-3-phosphate dehydrogenase [NAD(+)], cytoplasmic (Gpd1)
2. Linoleoyl-CoA + Glycerol 3-phosphate => Coenzyme A + LysoPA(18:2(9Z,12Z)/0:0); enzyme: Glycerol-3-phosphate acyltransferase (Gpam), glycerol-3-phosphate acyltransferase

## Proteins
Glycerol-3-phosphate dehydrogenase [NAD(+)], cytoplasmic (Gpd1, P13707); Glycerol-3-phosphate dehydrogenase [NAD(+)], cytoplasmic (Gpd1, Q5DTS5); 1-Acyl-sn-glycerol-3-phosphate acyltransferase epsilon (Agpat5, Q9D1E8); 1-acyl-sn-glycerol-3-phosphate acyltransferase epsilon (Agpat5, Q8CGN6); Phosphatidate cytidylyltransferase 2 (Cds2, Q99L43); Phosphatidate cytidylyltransferase 2 (Cds2, Q6NSU1); CDP-diacylglycerol--glycerol-3-phosphate 3-phosphatidyltransferase, mitochondrial (Pgs1, Q8BHF7); CDP-diacylglycerol--glycerol-3-phosphate 3-phosphatidyltransferase, mitochondrial (Pgs1, Q8R4R7); Phosphatidylglycerophosphatase and protein-tyrosine phosphatase 1 (Ptpmt1, Q66GT5); Phosphatidylglycerophosphatase and protein-tyrosine phosphatase 1 (Ptpmt1, Q9D622); Glycerol-3-phosphate acyltransferase; Cardiolipin synthase

## Genes in the diagram
Gpam, Crls1

## Metabolites
CDP-DG(20:4(5Z,8Z,11Z,14Z)/20:5(5Z,8Z,11Z,14Z,17Z)); Coenzyme A; Cytidine monophosphate; Cytidine triphosphate; Dihydroxyacetone phosphate; Eicosatrienoyl-CoA; Glycerol 3-phosphate; Hydrogen Ion; Linoleoyl-CoA; LysoPA(18:2(9Z,12Z)/0:0); NAD; NADH; PG(16:0/16:0); Phosphate; Pyrophosphate; Water